Biosynthesis of unsaturated fatty acids in Olsenella uli (strain ATCC 49627 / DSM 7084 / CIP 109912 / JCM 12494 / VPI D76D-27C)
Subsystem of Path2Models BMID000000140596, a genome-scale metabolic model of Olsenella uli (strain ATCC 49627 / DSM 7084 / CIP 109912 / JCM 12494 / VPI D76D-27C). It holds 2 reactions and 1 gene.
The model assigns no subsystems; reactions are grouped by the KEGG pathway of their KEGG reaction, so a group may be only a fragment of its pathway. Arrows are two-way because the pipeline did not curate directions.

- H(+) + 3-Oxostearoyl-[acp] + NADPH <-> 3-Hydroxyoctadecanoyl-[acp] + NADP(+) in the intracellular. R07763 (EC 1.1.1.100), encoded by OLSU_RS05115.
- H(+) + 3-oxooctadecanoyl-CoA(4-) + NADPH <-> 3-hydroxyoctadecanoyl-CoA(4-) + NADP(+) in the intracellular. R07759 (EC 1.1.1.-, 1.1.1.211, 1.1.1.330), encoded by OLSU_RS05115.